Gut microbiome atlas model msp_0275: Primary bile acid biosynthesis
Organism: Prevotella stercorea (metagenomic species pangenome msp_0275)
8 reactions.
The model file names no subsystems; reactions are grouped by the subsystem or pathway that their identifiers have in BiGG, VMH, KEGG or MetaCyc, so a group may be only a fragment of its pathway.

1. Taurocholate amidohydrolase, EC 3.5.1.24
   H2O + Taurocholate ⇌ Taurine + Cholate  (cytosol)

2. chenodeoxycholoyltaurine amidohydrolase, EC 3.5.1.24, 3.5.1.74
   H2O + Taurochenodeoxycholate ⇌ Taurine + Chenodiol  (cytosol)

3. Glycochenodeoxycholate amidohydrolase, EC 3.5.1.24
   H2O + Glycochenodeoxycholate ⇌ Glycine + Chenodiol  (cytosol)

4. Glycocholate amidohydrolase, EC 3.5.1.24
   H2O + Glycocholate ⇌ Glycine + Cholate  (cytosol)

5. 3alpha,7alpha-Dihydroxy-5beta-cholestane:NAD+ oxidoreductase, EC 1.1.1.50, 1.1.1.53
   NADH + H+ + 7alpha-Hydroxy-5beta-cholestan-3-one → NAD + 5beta-Cholestane-3alpha,7alpha-diol  (cytosol)

6. 3alpha,7alpha-Dihydroxy-5beta-cholestane:NADP+ oxidoreductase, EC 1.1.1.50, 1.1.1.53
   NADPH + H+ + 7alpha-Hydroxy-5beta-cholestan-3-one → NADP + 5beta-Cholestane-3alpha,7alpha-diol  (cytosol)

7. 3alpha,7alpha,12alpha-Trihydroxy-5beta-cholestane:NAD+, EC 1.1.1.50, 1.1.1.53
   NADH + H+ + 7alpha,12alpha-Dihydroxy-5beta-cholestan-3-one → NAD + 3alpha,7alpha,12alpha-Trihydroxycoprostane  (cytosol)

8. 3alpha,7alpha,12alpha-Trihydroxy-5beta-cholestane:NADP+, EC 1.1.1.50, 1.1.1.53
   NADPH + H+ + 7alpha,12alpha-Dihydroxy-5beta-cholestan-3-one → NADP + 3alpha,7alpha,12alpha-Trihydroxycoprostane  (cytosol)